# Cardiolipin Biosynthesis CL(14:1(11Z)/15:1(11Z)/15:1(11Z)/16:0) (PW009793)

Organism: Saccharomyces cerevisiae S288C
Source: YMDB

## Proteins
Probable 1-acyl-sn-glycerol-3-phosphate acyltransferase (SLC1, YDL052C, P33333); Glycerol-3-phosphate O-acyltransferase 1 (GPT1, YBL011W, P32784); Glycerol-3-phosphate O-acyltransferase 2 (GPT2, YKR067W, P36148); Lysophospholipid acyltransferase (ALE1, YOR175C, Q08548); CDP-diacylglycerol--glycerol-3-phosphate 3-phosphatidyltransferase (PGS1, YCL004W, P25578); Phosphatidate cytidylyltransferase (CDS1, YBR029C, P38221); Cardiolipin synthase (CRD1, YDL142C, Q07560); Lipase 5 (TGL5, YOR081C, Q12043); Lipase 4 (TGL4, YKR089C, P36165); Phosphatidylglycerophosphatase GEP4, mitochondrial (GEP4, YHR100C, P38812); Taz1p (N1NWI7); Cld1p (N1P9W4); Mitochondrial distribution and morphology protein 35 (MDM35, YKL053C-A, O60200); Mitochondrial distribution and morphology protein 10 (MDM10, YAL010C, P18409); Maintenance of mitochondrial morphology protein 1 (MMM1, YLL006W, P41800); Mitochondrial distribution and morphology protein 34 (MDM34, YGL219C, P53083); Phosphatidate cytidylyltransferase, mitochondrial (TAM41, YGR046W, P53230); Protein UPS1, mitochondrial (UPS1, YLR193C, Q05776); Lysophosphatidic acid:oleoyl-CoA acyltransferase 1 (LOA1, YPR139C, Q06508); Mitochondrial distribution and morphology protein 12 (MDM12, YOL009C, Q92328)

## Metabolites
Coenzyme A; Glycerol 3-phosphate; Pyrophosphate; LPA(16:0/0:0); Cytidine triphosphate; Palmityl-CoA; Dihydroxyacetone phosphate; Cytidine monophosphate; NADPH; NADP; hexadec-2-enoyl-CoA; palmitoyl-CoA; hydron; water; phosphate; PA(16:0/16:1(9Z)); CL(14:1(11Z)/15:1(11Z)/15:1(11Z)/16:0); 1-MLCL(0:0/16:0/16:0/16:0); 2-MLCL(16:0/16:0/16:0/0:0); CDP-DG(14:1(11Z)/15:1(11Z)); CDP-DG(15:1(11Z)/16:0); PA(14:1(11Z)/15:1(11Z)); PGP(16:0/16:0); PG(16:0/16:0); Glycerone phosphate

## Reactions of these enzymes among the pathway's metabolites
1. PA(14:1(11Z)/15:1(11Z)) + Hydrogen Ion + Cytidine triphosphate => Pyrophosphate + CDP-DG(14:1(11Z)/15:1(11Z)); enzyme: Phosphatidate cytidylyltransferase (CDS1), Phosphatidate cytidylyltransferase, mitochondrial (TAM41)
2. CDP-DG(14:1(11Z)/15:1(11Z)) + Glycerol 3-phosphate => PGP(16:0/16:0) + Hydrogen Ion + Cytidine monophosphate; enzyme: CDP-diacylglycerol--glycerol-3-phosphate 3-phosphatidyltransferase (PGS1)
3. PGP(16:0/16:0) + water => phosphate + PG(16:0/16:0); enzyme: Phosphatidylglycerophosphatase GEP4, mitochondrial (GEP4)
4. PG(16:0/16:0) + CDP-DG(15:1(11Z)/16:0) => Cytidine monophosphate + Hydrogen Ion + CL(14:1(11Z)/15:1(11Z)/15:1(11Z)/16:0); enzyme: Cardiolipin synthase (CRD1)
5. CL(14:1(11Z)/15:1(11Z)/15:1(11Z)/16:0) => 1-MLCL(0:0/16:0/16:0/16:0); enzyme: Cld1p (N1P9W4)
6. 2-MLCL(16:0/16:0/16:0/0:0) => CL(14:1(11Z)/15:1(11Z)/15:1(11Z)/16:0); enzyme: Taz1p (N1NWI7)